Path2Models BMID000000141637: Cysteine and methionine metabolism
Organism: Escherichia coli 'BL21-Gold(DE3)pLysS AG'
38 reactions and 27 genes.
The model assigns no subsystems; reactions are grouped by the KEGG pathway of their KEGG reaction, so a group may be only a fragment of its pathway. Arrows are two-way because the pipeline did not curate directions.

reaction | equation | compartment | EC | gene rule | PMID
MNXR861_i: ATP:L-aspartate 4-phosphotransferase | ATP + L-aspartate(1-) <=> 4-phosphonato-L-aspartic acid(2-) + ADP | intracellular | 2.7.2.4 | ECBD_3616 or ECBD_4013 or ECBD_4083 | -
MNXR832_i: L-Aspartate-4-semialdehyde:NADP+ oxidoreductase (phosphorylating) | H(+) + 4-phosphonato-L-aspartic acid(2-) + NADPH <=> L-aspartate 4-semialdehyde + NADP(+) + phosphate | intracellular | 1.2.1.11 | ECBD_0309 | -
MNXR3044_i: L-Homoserine:NAD+ oxidoreductase | H(+) + NADH(2-) + L-aspartate 4-semialdehyde <=> L-homoserine zwitterion + NAD(+) | intracellular | 1.1.1.3 | ECBD_3616 or ECBD_4083 | -
MNXR3045_i: L-homoserine:NADP+ oxidoreductase | H(+) + L-aspartate 4-semialdehyde + NADPH <=> L-homoserine zwitterion + NADP(+) | intracellular | 1.1.1.3 | ECBD_3616 or ECBD_4083 | -
MNXR3051_i: Succinyl-CoA:L-homoserine O-succinyltransferase | CoA + O-succinyl-L-homoserinate(1-) <=> L-homoserine zwitterion + succinyl-CoA(5-) | intracellular | 2.3.1.46 | ECBD_4024 | -
MNXR55735_i: Methylthioadenosine methylthioribohydrolase | adenine + 5-S-methyl-5-thio-alpha-D-ribofuranose <=> 5'-S-methyl-5'-thioadenosine + H2O | intracellular | 3.2.2.16, 3.2.2.9 | ECBD_3459 | -
MNXR4892_i: S-adenosylmethioninamine:putrescine 3-aminopropyltransferase | H(+) + spermidine(3+) + 5'-S-methyl-5'-thioadenosine <=> putrescine + S-adenosylmethioninaminium | intracellular | 2.5.1.16 | ECBD_3498 | -
MNXR484_i: S-adenosyl-L-methionine carboxy-lyase [(5-deoxy-5-adenosyl)(3-aminopropyl)methylsulfonium-forming] | H(+) + S-adenosyl-L-methionine <=> CO(2) + S-adenosylmethioninaminium | intracellular | 4.1.1.50 | ECBD_3499 | -
MNXR4895_i: S-adenosylmethioninamine:spermidine 3-aminopropyltransferase | H(+) + 5'-S-methyl-5'-thioadenosine + spermine(4+) <=> spermidine(3+) + S-adenosylmethioninaminium | intracellular | 2.5.1.16, 2.5.1.22 | ECBD_3498 | -
MNXR1361_i: L-cystathionine L-homocysteine-lyase (deaminating; pyruvate-forming) | H2O + L-cystathionine dizwitterion <=> homocysteine zwitterion + NH4(+) + pyruvate | intracellular | 4.4.1.8 | ECBD_0732 or ECBD_2023 | -
MNXR3495_i: 5-Methyltetrahydrofolate:L-homocysteine S-methyltransferase | L-methionine zwitterion + (6S)-5,6,7,8-tetrahydrofolate <=> homocysteine zwitterion + 5-methyltetrahydrofolate(2-) | intracellular | 2.1.1.13, 2.1.1.14 | ECBD_4018 or ECBD_4209 | -
MNXR7613_i: 5-Methyltetrahydropteroyltri-L-glutamate:L-homocysteine S-methyltransferase | homocysteine zwitterion + 5-methyltetrahydropteroyltri-L-glutamate(4-) <=> tetrahydropteroyltri-L-glutamate(4-) + L-methionine zwitterion | intracellular | 2.1.1.14 | ECBD_4209 or ECBD_4018 | -
MNXR32571_i: R07396 | 4-methylthio-2-oxobutanoate + L-glutamate <=> 2-oxoglutarate + L-methionine zwitterion | intracellular | 2.6.1.2, 2.6.1.42, 2.6.1.5, 2.6.1.57, 2.6.1.6, 2.6.1.73 | ECBD_3979 | -
MNXR31786_i: L-cysteate:2-oxoglutarate aminotransferase | 2-oxoglutarate + L-cysteate(1-) <=> 3-sulfonatopyruvate(2-) + L-glutamate | intracellular | 2.6.1.1 | ECBD_2667 | -
MNXR54915_i: 3-sulfino-L-alanine:2-oxoglutarate aminotransferase | 2-oxoglutarate + 3-sulfino-L-alanine <=> 3-sulfinyl-pyruvate + L-glutamate | intracellular | 2.6.1.-, 2.6.1.1 | ECBD_2667 | -
MNXR30967_i: L-Cysteine:2-oxoglutarate aminotransferase | 2-oxoglutarate + L-cysteine zwitterion <=> 3-mercaptopyruvate + L-glutamate | intracellular | 2.6.1.1, 2.6.1.3 | ECBD_2667 | -
MNXR5885_i: 3-Mercaptopyruvate:cyanide sulfurtransferase | pyruvate + trioxidosulfanidosulfate(1-) <=> 3-mercaptopyruvate + HSO(3)(-) | intracellular | 2.8.1.2 | ECBD_1165 or ECBD_1887 | -
MNXR1357_i: L-cysteine:2-oxoglutarate aminotransferase | 2-oxoglutarate + L-cysteine zwitterion <=> 3-mercaptopyruvate + glutamate(1-) | intracellular | 2.6.1.1 | ECBD_2667 | -
MNXR14935_i: O-acetyl-L-homoserine acetate-lyase (L-homocysteine forming) | H(+) + thioredoxin + trioxidosulfanidosulfate(1-) + O-acetyl-L-homoserine zwitterion <=> homocysteine zwitterion + thioredoxin disulfide + acetate + HSO(3)(-) | intracellular | 2.5.1.49 | ECBD_4084 | -
MNXR30965_i: O3-acetyl-L-serine:hydrogen-sulfide 2-amino-2-carboxyethyltransferase | acetate + L-cysteine zwitterion <=> O-acetyl-L-serine zwitterion + hydrogen sulfide | intracellular | 2.5.1.47, 2.5.1.49, 2.5.1.65, 4.2.99.8 | ECBD_1260 or ECBD_1267 | -
MNXR4808_i: acetyl-CoA:L-serine O-acetyltransferase | CoA + O-acetyl-L-serine zwitterion <=> acetyl-CoA(4-) + L-serine | intracellular | 2.3.1.30 | ECBD_0118 | -
MNXR4815_i: L-Serine hydro-lyase | 2-aminoacrylic acid + H2O <=> L-serine | intracellular | 4.3.1.17 | ECBD_0628 or ECBD_0931 or ECBD_1828 | -
MNXR1354_i: O3-Acetyl-L-serine acetate-lyase (adding hydrogen sulfide) | H(+) + S-sulfo-L-cysteine + acetate <=> trioxidosulfanidosulfate(1-) + O-acetyl-L-serine zwitterion | intracellular | 2.5.1.47, 2.5.1.48 | ECBD_1260 | -
MNXR32404_i: O4-succinyl-L-homoserine:hydrogen sulfide S-(3-amino-3-carboxypropyl)transferase | O-succinyl-L-homoserinate(1-) + hydrogen sulfide <=> homocysteine zwitterion + succinate(2-) | intracellular | 2.5.1.-, 2.5.1.48, 4.2.99.9 | ECBD_4084 | -
MNXR4623_i: S-(5-deoxy-D-ribos-5-yl)-L-homocysteine homocysteine-lyase [(4S)-4,5-dihydroxypentan-2,3-dione-forming] | homocysteine zwitterion + (S)-4,5-dihydroxypentane-2,3-dione <=> S-(5-deoxy-D-ribos-5-yl)-L-homocysteine zwitterion | intracellular | 4.4.1.21 | ECBD_1033 | -
MNXR579_i: S-Adenosyl-L-homocysteine homocysteinylribohydrolase | adenine + S-(5-deoxy-D-ribos-5-yl)-L-homocysteine zwitterion <=> S-adenosyl-L-homocysteine + H2O | intracellular | 3.2.2.9 | ECBD_3459 | -
MNXR59724_i: S-Adenosyl-L-methionine:DNA (cytosine-5-)-methyltransferase | H(+) + a DNA 5-methylcytosine + S-adenosyl-L-homocysteine <=> DNA-Cytosines + S-adenosyl-L-methionine | intracellular | 2.1.1.37 | ECBD_1685 | -
MNXR3487_i: ATP:L-methionine S-adenosyltransferase | H2O + ATP + L-methionine zwitterion <=> diphosphate(3-) + S-adenosyl-L-methionine + phosphate | intracellular | 2.5.1.6 | ECBD_0798 | -
MNXR2929_i: S-Adenosyl-L-methionine:L-homocysteine S-methyltransferase | H(+) + S-adenosyl-L-homocysteine + L-methionine zwitterion <=> homocysteine zwitterion + S-adenosyl-L-methionine | intracellular | 2.1.1.-, 2.1.1.10 | ECBD_4018 or ECBD_4209 | -
MNXR949_i: Trimethylaminoacetate:L-homosysteine S-methyltransferase | homocysteine zwitterion + betaine <=> N,N-dimethylglycine zwitterion + L-methionine zwitterion | intracellular | 2.1.1.5 | ECBD_4018 or ECBD_4209 | -
MNXR10201_i: L-Methionine:oxygen oxidoreductase (deaminating) | H2O + dioxygen + L-methionine zwitterion <=> NH4(+) + hydrogen peroxide + 4-methylthio-2-oxobutanoate | intracellular | 1.4.3.2 | ECBD_3979 | -
MNXR1351_i: L-Cystine L-Cysteine-lyase (deaminating) | H2O + L-cystine zwitterion <=> NH4(+) + pyruvate + 3-disulfanyl-L-alanine zwitterion | intracellular | 4.4.1.1, 4.4.1.8 | ECBD_0732 or ECBD_2023 | -
MNXR33930_i: D-cysteine sulfide-lyase (deaminating; pyruvate-forming) | H2O + D-cysteine zwitterion <=> H(+) + NH4(+) + pyruvate + hydrogen sulfide | intracellular | 4.4.1.15 | ECBD_1723 | -
MNXR32753_i: L-Cysteine hydrogen-sulfide-lyase (deaminating; pyruvate-forming) | H2O + L-cysteine zwitterion <=> H(+) + NH4(+) + pyruvate + hydrogen sulfide | intracellular | 4.1.99.1, 4.4.1.1, 4.4.1.8 | ECBD_0732 or ECBD_2023 | -
MNXR30666_i: O-acetyl-L-homoserine:hydrogen sulfide S-(3-amino-3-carboxypropyl)transferase | O-acetyl-L-homoserine zwitterion + hydrogen sulfide <=> homocysteine zwitterion + acetate | intracellular | 2.5.1.49, 4.2.99.10, 4.2.99.8 | ECBD_4084 | -
MNXR3488_i: O-Acetyl-L-homoserine succinate-lyase (adding cysteine) | H(+) + acetate + L-cystathionine dizwitterion <=> L-cysteine zwitterion + O-acetyl-L-homoserine zwitterion | intracellular | 2.5.1.48, 2.5.1.49, 4.2.99.9 | ECBD_4084 | -
MNXR4843_i: O-Succinyl-L-homoserine succinate-lyase (adding cysteine) | H(+) + succinate(2-) + L-cystathionine dizwitterion <=> L-cysteine zwitterion + O-succinyl-L-homoserinate(1-) | intracellular | 2.5.1.48, 4.2.99.9 | ECBD_4084 | -
MNXR4845_i: O-Succinyl-L-homoserine succinate-lyase (deaminating; 2-oxobutanoate-forming) | H(+) + H2O + O-succinyl-L-homoserinate(1-) <=> 2 H(+) + NH4(+) + 2-oxobutanoate + succinate(2-) | intracellular | 2.5.1.48, 4.2.99.9 | ECBD_4084 | -

Genes: ECBD_3616, ECBD_4013, ECBD_4083, ECBD_0309, ECBD_3979, ECBD_3459, ECBD_3498, ECBD_3499, ECBD_4018, ECBD_4209, ECBD_0732, ECBD_2023, ECBD_0798, ECBD_1685, ECBD_1033, ECBD_4084, ECBD_1260, ECBD_1267, ECBD_0118, ECBD_0628, ECBD_0931, ECBD_1828, ECBD_2667, ECBD_1723, ECBD_1165, ECBD_1887, ECBD_4024